One subsystem of Lactobacillus sp. UMNPBX10 (Tjmoutinho/Lactobacillus), a genome-scale metabolic model of Lactobacillus sp. UMNPBX10: 3 reactions and 3 genes.
The model file names no subsystems; reactions are grouped by the subsystem or pathway that their identifiers have in BiGG, VMH, KEGG or MetaCyc, so a group may be only a fragment of its pathway.

reaction | equation | compartment | EC | gene rule | PMID
glutamate racemase | L-Glutamate ⇌ D-Glutamate | cytosol | 5.1.1.3 | 2042037_._3_._peg_._2181 or 2042037_._3_._peg_._1217 | -
UDP-N-acetylmuramoyl-L-alanine:D-glutamate ligase(ADP-forming) | ATP + D-Glutamate + UDP-N-acetylmuramoyl-L-alanine → ADP + Phosphate + H+ + UDP-N-acetylmuramoyl-L-alanyl-D-glutamate | cytosol | 6.3.2.9 | 2042037_._3_._peg_._1196 | -
UDP-N-acetylmuramate:L-alanine ligase (ADP-forming) | ATP + L-Alanine + UDP-MurNAc → ADP + Phosphate + H+ + UDP-N-acetylmuramoyl-L-alanine | cytosol | 6.3.2.8 | - | -

Subsystem: D-Glutamine and D-glutamate metabolism